pyruvate fermentation to propanoate I in an organism or community that the file does not name
Subsystem of BY (cumbof/muODE), a genome-scale metabolic model of an organism or community that the file does not name. It holds 14 reactions and 7 genes.

1. (S)-malate:NAD+ oxidoreductase, EC 1.1.1.37
   NAD + L-Malate <=> H+ + NADH + Oxaloacetate  (cytosol)
   Genes: CM170637_1_225

2. (S)-2-Methyl-3-oxopropanoyl-CoA:pyruvate carboxyltransferase, EC 2.1.3.1
   Pyruvate + D-methylmalonyl-CoA <=> Oxaloacetate + Propionyl-CoA  (cytosol)
   Genes: CM170637_1_2617 or CM170637_1_3152

3. Propanoyl-CoA: succinate CoA-transferase, EC 2.8.3.27
   Succinate + Propionyl-CoA <=> Succinyl-CoA + Propionate  (cytosol)
   Genes: CM170637_1_1187

4. (R)-Methylmalonyl-CoA CoA-carbonylmutase, EC 5.4.99.2
   L-methylmalonyl-CoA <=> Succinyl-CoA  (cytosol)
   Genes: CM170637_1_5002

5. (S)-malate hydro-lyase (fumarate-forming), EC 4.2.1.2
   L-Malate <=> H2O + Fumarate  (cytosol)
   Genes: CM170637_1_2027

6. fumarate reductase, EC 1.3.5.1
   Fumarate + Menaquinol 8 => Succinate + Menaquinone 8  (cytosol)
   Genes: CM170637_1_1173

7. fumarate reductase complex (i.e. FRD, involved in anaerobic respiration, repressed in aerobic respiration), EC 1.3.5.1
   Succinate + Ubiquinone-8 => Fumarate + Ubiquinol-8  (cytosol)
   Genes: CM170637_1_1173

8. fumarate reductase, EC 1.3.5.1
   Fumarate + 2-Demethylmenaquinol 8 => Succinate + 2-Demethylmenaquinone 8  (cytosol)
   Genes: CM170637_1_1173

9. Succinic dehydrogenase, EC 1.3.5.1
   Succinate + Ubiquinone-6 => Fumarate + Ubiquinol-6  (cytosol)
   Genes: CM170637_1_1173

10. fumarate reductase, EC 1.3.5.1
   Fumarate + Menaquinol6 => Succinate + Menaquinone6  (cytosol)
   Genes: CM170637_1_1173

11. succinate dehydrogenase (menaquinol 7:0 proton), EC 1.3.5.1
   Fumarate [cytosol] + mql7 [extracellular space] <=> Succinate [cytosol] + Menaquinone 7 [extracellular space]
   Genes: CM170637_1_1173

12. succinate dehydrogenase (methylmenaquinol 7: 0proton), EC 1.3.5.1
   Fumarate [cytosol] + methymenaquinol 7 [extracellular space] => Succinate [cytosol] + methylmenaquinone 7 [extracellular space]
   Genes: CM170637_1_1173

13. Methylmalonyl-CoA epimerase, EC 5.1.99.1
   L-methylmalonyl-CoA <=> D-methylmalonyl-CoA  (cytosol)

14. 3-(3,5-Diiodo-4-hydroxyphenyl)lactate:NAD+ oxidoreductase, EC 1.1.1.37
   NAD + 3-(3,5-Diiodo-4-hydroxyphenyl)lactate <=> H+ + NADH + 3,5-Diiodo-4-hydroxyphenylpyruvate  (cytosol)
   Genes: CM170637_1_225

Genes: CM170637_1_225, CM170637_1_5002, CM170637_1_2617, CM170637_1_3152, CM170637_1_2027, CM170637_1_1173, CM170637_1_1187